Cardiolipin Biosynthesis CL(12:0/16:0/i-17:0/19:0) (SMP0265192)

Organism: Mus musculus
Category: Metabolite Pathway / Metabolic

Description:
Cardiolipin (CL) is an important component of the inner mitochondrial membrane where it constitutes about 20% of the total lipid composition. It is essential for the optimal function of numerous enzymes that are involved in mitochondrial energy metabolism (Wikipedia). Cardiolipin biosynthesis occurs mainly in the mitochondria, but there also exists an alternative synthesis route for CDP-diacylglycerol that takes place in the endoplasmic reticulum. This second route may supplement this pathway. All membrane-localized enzymes are coloured dark green in the image. First, dihydroxyacetone phosphate (or glycerone phosphate) from glycolysis is used by the cytosolic enzyme glycerol-3-phosphate dehydrogenase [NAD(+)] to synthesize sn-glycerol 3-phosphate. Second, the mitochondrial outer membrane enzyme glycerol-3-phosphate acyltransferase esterifies an acyl-group to the sn-1 position of sn-glycerol 3-phosphate to form 1-acyl-sn-glycerol 3-phosphate (lysophosphatidic acid or LPA). Third, the enzyme 1-acyl-sn-glycerol-3-phosphate acyltransferase converts LPA into phosphatidic acid (PA or 1,2-diacyl-sn-glycerol 3-phosphate) by esterifying an acyl-group to the sn-2 position of the glycerol backbone. PA is then transferred to the inner mitochondrial membrane to continue cardiolipin synthesis. Fourth, magnesium-dependent phosphatidate cytidylyltransferase catalyzes the conversion of PA into CDP-diacylglycerol. Fifth, CDP-diacylglycerol--glycerol-3-phosphate 3-phosphatidyltransferase synthesizes phosphatidylglycerophosphate (PGP). Sixth, phosphatidylglycerophosphatase and protein-tyrosine phosphatase dephosphorylates PGP to form phosphatidylglycerol (PG). Last, cardiolipin synthase catalyzes the synthesis of cardiolipin by transferring a phosphatidyl group from a second CDP-diacylglycerol to PG. It requires a divalent metal cation cofactor.

References:
PMID 3027100, PMID 3755721, PMID 3015943, PMID 1721057, PMID 16682971, PMID 16141072